Cardiolipin Biosynthesis CL(a-13:0/i-24:0/i-16:0/i-12:0) (SMP0048985, PW049893)

Organism: Homo sapiens
Category: Disease

Description
Cardiolipin (CL) is an important component of the inner mitochondrial membrane where it constitutes about 20% of the total lipid composition. It is essential for the optimal function of numerous enzymes that are involved in mitochondrial energy metabolism. (Wikipedia) Cardiolipin biosynthesis occurs mainly in the mitochondria, but there also exists an alternative synthesis route for CDP-diacylglycerol that takes place in the endoplasmic reticulum. This second route may supplement this pathway. All membrane-localized enzymes are coloured dark green in the image. First, dihydroxyacetone phosphate (or glycerone phosphate) from glycolysis is used by the cytosolic enzyme glycerol-3-phosphate dehydrogenase [NAD(+)] to synthesize sn-glycerol 3-phosphate. Second, the mitochondrial outer membrane enzyme glycerol-3-phosphate acyltransferase esterifies an acyl-group to the sn-1 position of sn-glycerol 3-phosphate to form 1-acyl-sn-glycerol 3-phosphate (lysophosphatidic acid or LPA). Third, the enzyme 1-acyl-sn-glycerol-3-phosphate acyltransferase converts LPA into phosphatidic acid (PA or 1,2-diacyl-sn-glycerol 3-phosphate) by esterifying an acyl-group to the sn-2 position of the glycerol backbone. PA is then transferred to the inner mitochondrial membrane to continue cardiolipin synthesis. Fourth, magnesium-dependent phosphatidate cytidylyltransferase catalyzes the conversion of PA into CDP-diacylglycerol. Fifth, CDP-diacylglycerol--glycerol-3-phosphate 3-phosphatidyltransferase synthesizes phosphatidylglycerophosphate (PGP). Sixth, phosphatidylglycerophosphatase and protein-tyrosine phosphatase dephosphorylates PGP to form phosphatidylglycerol (PG). Last, cardiolipin synthase catalyzes the synthesis of cardiolipin by transferring a phosphatidyl group from a second CDP-diacylglycerol to PG. It requires a divalent metal cation cofactor. Newly synthesized cardiolipins undergo remodeling, a process carried out by the enzyme tafazzin. A mutated tafazzin gene disrupts this post-synthetic remodeling and causes Barth syndrome (BTHS), an X-linked human disease (PMID: 16973164). BTHS patients seem to lack acyl specificity and consequently, many potential cardiolipin species can exist (PMID: 16226238).

Proteins
Phosphatidate cytidylyltransferase 2 (CDS2, O95674); Cardiolipin synthase (CRLS1, Q9UJA2); CDP-diacylglycerol--glycerol-3-phosphate 3-phosphatidyltransferase, mitochondrial (PGS1, Q32NB8); Glycerol-3-phosphate acyltransferase 1, mitochondrial (GPAM, Q9HCL2); Glycerol-3-phosphate dehydrogenase [NAD(+)], cytoplasmic (GPD1, P21695); Phosphatidylglycerophosphatase and protein-tyrosine phosphatase 1 (PTPMT1, Q8WUK0); 1-acyl-sn-glycerol-3-phosphate acyltransferase epsilon (AGPAT5, Q9NUQ2)

Metabolites
Anteisotridecanoyl-CoA; CDP-DG(a-13:0/i-24:0); CDP-DG(i-16:0/i-12:0); CL(a-13:0/i-24:0/i-16:0/i-12:0); Coenzyme A; Cytidine monophosphate; Cytidine triphosphate; Dihydroxyacetone phosphate; Glycerol 3-phosphate; Hydrogen Ion; Isotetracosanoyl-CoA; LPA(a-13:0/0:0); NAD; NADH; PA(a-13:0/i-24:0); PG(a-13:0/i-24:0); PGP(a-13:0/i-24:0); Phosphate; Pyrophosphate; Water

Steps
1. NADH + Dihydroxyacetone phosphate + Hydrogen Ion => NAD + Glycerol 3-phosphate; catalysed by Glycerol-3-phosphate dehydrogenase [NAD(+)], cytoplasmic (GPD1)
2. Anteisotridecanoyl-CoA + Glycerol 3-phosphate => Coenzyme A + LPA(a-13:0/0:0); catalysed by Glycerol-3-phosphate acyltransferase 1, mitochondrial (GPAM)
3. Isotetracosanoyl-CoA + LPA(a-13:0/0:0) => Coenzyme A + PA(a-13:0/i-24:0); catalysed by 1-acyl-sn-glycerol-3-phosphate acyltransferase epsilon (AGPAT5)
4. PA(a-13:0/i-24:0) + Cytidine triphosphate => CDP-DG(a-13:0/i-24:0) + Pyrophosphate; catalysed by Phosphatidate cytidylyltransferase 2 (CDS2); EC 2.7.7.41
5. CDP-DG(a-13:0/i-24:0) + Glycerol 3-phosphate => Cytidine monophosphate + PGP(a-13:0/i-24:0); catalysed by CDP-diacylglycerol--glycerol-3-phosphate 3-phosphatidyltransferase, mitochondrial (PGS1); EC 2.7.8.5
6. Water + PGP(a-13:0/i-24:0) => PG(a-13:0/i-24:0) + Phosphate; catalysed by Phosphatidylglycerophosphatase and protein-tyrosine phosphatase 1 (PTPMT1)
7. CDP-DG(i-16:0/i-12:0) + PG(a-13:0/i-24:0) => Cytidine monophosphate + CL(a-13:0/i-24:0/i-16:0/i-12:0); catalysed by Cardiolipin synthase (CRLS1)

Linked pathways
Glycolysis via Dihydroxyacetone phosphate

References
PMID 16678169, PMID 21173190, PMID 22409430, PMID 18238778, PMID 16460752, PMID 24549054, PMID 7772607, PMID 14702039, PMID 17974005